A KEGG organism pathway
Organism: Escherichia coli O81 ED1a (commensal) (Prokaryotes > Bacteria > Enterobacteria > Escherichia)
Derived from the reference map by orthology, which does not show that the pathway is active here.

## Reaction sequence 1
1. Acetyl-CoA <=> Acetyl phosphate. Acetyl-CoA + Orthophosphate <=> CoA + Acetyl phosphate (R00230, EC 2.3.1.8). Catalysed by phosphate acetyltransferase: pta (ECED1_2761).
2. Acetyl phosphate <=> Acetate. ATP + Acetate <=> ADP + Acetyl phosphate (R00315, EC 2.7.2.1). Catalysed by acetate kinase: ackA (ECED1_2760).

## Further reactions
* L-Cysteate => Taurine. L-Cysteate <=> Taurine + CO2 (R01682, EC 4.1.1.15). Catalysed by glutamate decarboxylase: gadB (ECED1_1639), gadA (ECED1_4195).
* Taurine => 5-L-Glutamyl-taurine. (5-L-Glutamyl)-peptide + Taurine <=> Peptide + 5-L-Glutamyl-taurine (R01687, EC 2.3.2.2). Catalysed by gamma-glutamyltranspeptidase / glutathione hydrolase: ggt (ECED1_4120).
* Taurine => Aminoacetaldehyde + Sulfite. Taurine + 2-Oxoglutarate + Oxygen <=> Sulfite + Aminoacetaldehyde + Succinate + CO2 (R05320, EC 1.14.11.17). Catalysed by taurine dioxygenase: tauD (ECED1_0395).
* 3-Sulfino-L-alanine => Hypotaurine. 3-Sulfino-L-alanine <=> Hypotaurine + CO2 (R02466, EC 4.1.1.15). Catalysed by glutamate decarboxylase: gadB, gadA.

The pathway described above: Taurine and hypotaurine metabolism - Escherichia coli O81 ED1a (commensal)
KEGG pathway ecq00430
Class: Metabolism > Metabolism of other amino acids

## Modules complete in this genome
* Phosphate acetyltransferase-acetate kinase pathway, acetyl-CoA => acetate (M00579)
